One subsystem of JX_bin_39_pep (JianfengLiu1/Biohydrogen_GEMs_iMeta), a genome-scale metabolic model of an organism or community that the file does not name: 6 reactions.
The model file names no subsystems; reactions are grouped by the subsystem or pathway that their identifiers have in BiGG, VMH, KEGG or MetaCyc, so a group may be only a fragment of its pathway.

1. Benzoylsuccinyl-CoA thiolase
   Coenzyme A + 4 H+ + O-Succinylbenzoyl-CoA ⇌ Benzoyl-CoA + Succinyl-CoA  (cytosol)

2. Succinyl:benzoate CoA transferase
   Benzoate + 4 H+ + Succinyl-CoA ⇌ Benzoyl-CoA + Succinate  (cytosol)

3. Succinyl:4-hydroxybenzoate CoA transferase
   4-Hydroxybenzoate + Succinyl-CoA ⇌ 4 hydroxybenoyl CoA + Succinate  (cytosol)

4. 4-hydroxybenzoylCoA reducatse
   4 hydroxybenoyl CoA + Ferredoxin (reduced form 4:2) + 6 H+ → Ferredoxin (oxidized form 4:2) + Benzoyl-CoA + H2O  (cytosol)

5. Benzaldehyde dehydrogenase, EC 1.2.1.28, 1.2.1.29
   Benzaldehyde + H2O + Nicotinamide adenine dinucleotide ⇌ Benzoate + 2 H+ + Nicotinamide adenine dinucleotide - reduced  (cytosol)

6. 4-hydroxybenzaldehyde dehydrogenase, EC 1.2.1.28, 1.2.1.64
   4-Hydroxybenzaldehyde + H2O + Nicotinamide adenine dinucleotide → 4-Hydroxybenzoate + 2 H+ + Nicotinamide adenine dinucleotide - reduced  (cytosol)

Subsystem: Aromatic Compound degradation